Pathway: Biosynthesis of nucleotide sugars - Priestia filamentosa
KEGG pathway beo01250
Organism: Priestia filamentosa (Prokaryotes > Bacteria > Bacilli > Priestia)
The steps and any description are KEGG's general ones. This genome's genes are matched to them by orthology.
Class: Pathway map

UDP-MurNAc biosynthesis, Fru-6P => UDP-MurNAc (module M00995, complete in this genome):
1) D-Fructose 6-phosphate => D-Glucosamine 6-phosphate. L-Glutamine + D-Fructose 6-phosphate <=> L-Glutamate + D-Glucosamine 6-phosphate (R00768, EC 2.6.1.16). Catalysed by glutamine---fructose-6-phosphate transaminase (isomerizing): BEH_01105.
2) D-Glucosamine 6-phosphate => alpha-D-Glucosamine 1-phosphate. alpha-D-Glucosamine 1-phosphate <=> D-Glucosamine 6-phosphate (R02060, EC 5.4.2.10). Catalysed by phosphoglucosamine mutase: BEH_01100.
3) alpha-D-Glucosamine 1-phosphate => N-Acetyl-alpha-D-glucosamine 1-phosphate. Acetyl-CoA + alpha-D-Glucosamine 1-phosphate <=> CoA + N-Acetyl-alpha-D-glucosamine 1-phosphate (R05332, EC 2.3.1.157). Catalysed by bifunctional UDP-N-acetylglucosamine pyrophosphorylase / glucosamine-1-phosphate N-acetyltransferase: BEH_00360, BEH_08545.
4) N-Acetyl-alpha-D-glucosamine 1-phosphate => UDP-N-acetyl-alpha-D-glucosamine. UTP + N-Acetyl-alpha-D-glucosamine 1-phosphate <=> Diphosphate + UDP-N-acetyl-alpha-D-glucosamine (R00416, EC 2.7.7.23). Catalysed by bifunctional UDP-N-acetylglucosamine pyrophosphorylase / glucosamine-1-phosphate N-acetyltransferase: BEH_00360, BEH_08545.
5) UDP-N-acetyl-alpha-D-glucosamine => UDP-N-acetyl-3-(1-carboxyvinyl)-D-glucosamine. Phosphoenolpyruvate + UDP-N-acetyl-alpha-D-glucosamine <=> UDP-N-acetyl-3-(1-carboxyvinyl)-D-glucosamine + Orthophosphate (R00660, EC 2.5.1.7). Catalysed by UDP-N-acetylglucosamine 1-carboxyvinyltransferase: BEH_23360, BEH_23510.
6) UDP-N-acetyl-3-(1-carboxyvinyl)-D-glucosamine => UDP-N-acetylmuramate. UDP-N-acetylmuramate + NAD+ <=> UDP-N-acetyl-3-(1-carboxyvinyl)-D-glucosamine + NADH + H+ (R03191, EC 1.3.1.98). Catalysed by UDP-N-acetylmuramate dehydrogenase: BEH_18620. Alternatively: UDP-N-acetylmuramate + NADP+ <=> UDP-N-acetyl-3-(1-carboxyvinyl)-D-glucosamine + NADPH + H+ (R03192, EC 1.3.1.98). Catalysed by UDP-N-acetylmuramate dehydrogenase: BEH_18620.

UDP-Glc biosynthesis, Glc => UDP-Glc (module M00549, complete in this genome):
1) alpha-D-Glucose => alpha-D-Glucose 6-phosphate. ATP + alpha-D-Glucose <=> ADP + alpha-D-Glucose 6-phosphate (R01786, EC 2.7.1.2). Catalysed by glucokinase: BEH_19790.
2) alpha-D-Glucose 6-phosphate => D-Glucose 1-phosphate. D-Glucose 1-phosphate <=> alpha-D-Glucose 6-phosphate (R00959, EC 5.4.2.2). Catalysed by phosphoglucomutase: BEH_03220.
3) D-Glucose 1-phosphate => UDP-glucose. UTP + D-Glucose 1-phosphate <=> Diphosphate + UDP-glucose (R00289, EC 2.7.7.9). Catalysed by UTP--glucose-1-phosphate uridylyltransferase: BEH_04470, BEH_09785, BEH_23290.

UDP-Gal biosynthesis, Gal => UDP-Gal (module M00554, complete in this genome):
1) alpha-D-Galactose => alpha-D-Galactose 1-phosphate. ATP + alpha-D-Galactose <=> ADP + alpha-D-Galactose 1-phosphate (R01092, EC 2.7.1.6). Catalysed by galactokinase: BEH_17330.
2) alpha-D-Galactose 1-phosphate => UDP-alpha-D-galactose. UDP-glucose + alpha-D-Galactose 1-phosphate <=> D-Glucose 1-phosphate + UDP-alpha-D-galactose (R00955, EC 2.7.7.12). Catalysed by UDPglucose--hexose-1-phosphate uridylyltransferase: BEH_17325.

UDP-ManNAcA biosynthesis, UDP-GlcNAc => UDP-ManNAcA (module M01014, complete in this genome):
1) UDP-N-acetyl-alpha-D-glucosamine <=> UDP-N-acetyl-D-mannosamine (R00420, EC 5.1.3.14). Catalysed by UDP-N-acetylglucosamine 2-epimerase (non-hydrolysing): BEH_23430.
2) UDP-N-acetyl-D-mannosamine => UDP-N-acetyl-D-mannosaminouronate. UDP-N-acetyl-D-mannosamine + 2 NAD+ + H2O <=> UDP-N-acetyl-D-mannosaminouronate + 2 NADH + 2 H+ (R03317, EC 1.1.1.336). Catalysed by UDP-N-acetyl-D-mannosaminuronic acid dehydrogenase: BEH_23280.

UDP-GalNAcA biosynthesis, UDP-GlcNAc => UDP-GalNAcA (module M01036, partly present):
1) UDP-N-acetyl-alpha-D-glucosamine => UDP-N-acetyl-2-amino-2-deoxy-D-glucuronate. UDP-N-acetyl-alpha-D-glucosamine + 2 NAD+ + H2O <=> UDP-N-acetyl-2-amino-2-deoxy-D-glucuronate + 2 NADH + 2 H+ (R00421, EC 1.1.1.136). Catalysed by UDP-N-acetyl-D-glucosamine/UDP-N-acetyl-D-galactosamine dehydrogenase: BEH_17485; UDP-N-acetyl-D-glucosamine dehydrogenase: BEH_04455.
2) UDP-N-acetyl-2-amino-2-deoxy-D-glucuronate <=> UDP-N-acetyl-D-galactosaminuronic acid. Reaction R08706. No gene is listed for this step.
3) From the substrate of step 1: UDP-N-acetyl-alpha-D-glucosamine <=> UDP-N-acetyl-D-galactosamine. Reaction R00418. No gene is listed for this step.
4) UDP-N-acetyl-D-galactosamine => UDP-N-acetyl-D-galactosaminuronic acid. UDP-N-acetyl-D-galactosamine + 2 NAD+ + H2O <=> UDP-N-acetyl-D-galactosaminuronic acid + 2 NADH + 2 H+ (R06894, EC 1.1.1.-). Catalysed by UDP-N-acetyl-D-glucosamine/UDP-N-acetyl-D-galactosamine dehydrogenase: BEH_17485.

Further reactions:
- dTDP-glucose => dTDP-4-oxo-6-deoxy-D-glucose. dTDP-glucose <=> dTDP-4-oxo-6-deoxy-D-glucose + H2O (R06513, EC 4.2.1.46). Catalysed by dTDP-glucose 4,6-dehydratase: BEH_17445.
- D-Fructose 6-phosphate <=> D-Mannose 6-phosphate. D-Mannose 6-phosphate <=> D-Fructose 6-phosphate (R00772, EC 5.3.1.8). Catalysed by mannose-6-phosphate isomerase: BEH_08380.
- UDP-glucose => UDP-glucuronate. UDP-glucose + H2O + 2 NAD+ <=> UDP-glucuronate + 2 NADH + 2 H+ (R00286, EC 1.1.1.22). Catalysed by UDPglucose 6-dehydrogenase: BEH_23285.
- UDP-glucose <=> UDP-alpha-D-galactose (R00291, EC 5.1.3.2). Catalysed by UDP-glucose 4-epimerase: BEH_02190.
- alpha-D-Glucose 6-phosphate <=> D-Fructose 6-phosphate (R13199, EC 5.3.1.9). Catalysed by glucose-6-phosphate isomerase: BEH_22070.
- D-Fructose => D-Fructose 6-phosphate. ATP + D-Fructose <=> ADP + D-Fructose 6-phosphate (R00760, EC 2.7.1.4). Catalysed by fructokinase: BEH_00920, BEH_10400, BEH_14130.

Modules complete in this genome:
- UDP-Glc biosynthesis, Glc => UDP-Glc (M00549)
- UDP-Gal biosynthesis, Gal => UDP-Gal (M00554)
- UDP-GlcNAc biosynthesis, prokaryotes, Fru-6P => UDP-GlcNAc (M00909)
- UDP-MurNAc biosynthesis, Fru-6P => UDP-MurNAc (M00995)
- UDP-ManNAcA biosynthesis, UDP-GlcNAc => UDP-ManNAcA (M01014)
